Generic genome-scale metabolic model of Homo sapiens (vttresearch/Comp2GPR): Reactions with no subsystem (part 12 of 12)
Organism: Homo sapiens
1522 reactions and 1065 genes.

reaction | equation | compartment | EC | gene rule | PMID
MAR09483: tryptase (kinetensin) | 2 H2O + kinetensin -> kinetensin 1-3 + kinetensin 4-8 + leucine | extracellular | 3.4.21.59 | TPSD1 or TPSAB1 or TPSB2 | 1800960
MAR09490: Ubiquitin-C-terminal-thiolester hydrolase | H2O + ubiquitin C terminal thiolester -> H+ + thiol + ubiquitin | cytosol | 3.4.19.12 | USP2 or USP28 or USP36 or USP13 or OTUD5 or USP33 or CYLD or USP40 or USP48 or USP14 or USP11 or USP10 or USP31 or USP42 or USP46 or USP5 or USP4 or USP9Y or USP34 or USP35 or USP45 or STAMBP or USP22 or USP9X or USP6 or USP29 or USP26 or USP30 or USP15 or USP37 or USP44 or USP20 or STAMBPL1 or USP8 or USP3 or USP21 or USP12 or USP43 or USP25 or USP16 or USP41P or USP24 or USP1 or USP49 or USP38 or USP47 or USP32 or USP19 or USP18 or USP7 or USP17L2 or USP17L5 or USP17L30 or USP17L26 or USP17L25 or USP17L28 or USP17L29 or USP17L24 or USP17L27 or USP51 or USP17L22 or USP27X | -
MAR09492: Peptidylproline cis-trans-isomerase | peptidylproline-(omega=0) <-> peptidylproline-(omega=180) | cytosol | 5.2.1.8 | (PPIE and PPWD1 and PPIL1 and PPIL3) or FKBP4 or FKBP6 or FKBP7 or FKBP1A or FKBP5 or PPIL2 or FKBP3 or PIN4 or FKBP8 or FKBP14 or PPIF or NKTR or FKBP1B or FKBP9 or PIN1 or PPIL4 or FKBP11 or PPIG or FKBP10 or CWC27 or PPIB or PPIC or PPID or PPIH or FKBP2 or PPIA or PPIAL4G or PPIAL4A or PPIAL4C or PPIAL4E | -
MAR09496: Protein-glutamine:amine gamma-glutamyltransferase | [protein]-L-glutamine + alkylamine -> [protein]-N5-alkylglutamine + NH4+ | cytosol | 2.3.2.13 | TGM1 or TGM5 or F13A1 or TGM3 or F13B or TGM7 or TGM4 or TGM6 or TGM2 | -
MAR09499: S-palmitoylprotein hydrolase | H2O + S-palmitoylprotein -> [protein]-L-cysteine + H+ + palmitate | cytosol | 3.1.2.22 | PPT1 or EGFL8 | -
MAR09500: S-Adenosyl-L-methionine:protein-L-isoaspartate O-methyltransferase | [protein]-L-isoaspartate-methyl ester + H+ + SAH <-> [protein]-L-isoaspartate + SAM | cytosol | 2.1.1.77 | PCMT1 | -
MAR09502: prolyl endopeptidase (oxytocin) | H2O + oxytocin -> glycinamide + H+ + oxytocin 1-8 | cytosol | 3.4.21.26 | PREP | -
MAR09503: ATP:rhodopsin phosphotransferase | ATP + rhodopsin -> ADP + phosphorhodopsin | cytosol | 2.7.11.14 | GRK7 or GRK1 | -
MAR09506: Polynucleotide 3'-phosphohydrolase | 3-phosphopolynucleotide + H2O -> Pi + polynucleotide | cytosol | 3.1.3.32 | PNKP | -
MAR09507: 5'-Phosphopolynucleotide 5'-phosphohydrolase | 5-phosphopolynucleotide + H2O -> Pi + polynucleotide | cytosol | 3.1.3.33 | RNGTT | -
MAR09508: GTP:mRNA guanylyltransferase | (5)ppPur-mRNA + GTP -> G(5)pppR-RNA + PPi | cytosol | 2.7.7.50 | RNGTT | -
MAR09509: S-adenosyl-L-methionine:mRNA (guanine-N7-)-methyltransferase | G(5)pppR-RNA + SAM <-> m7G(5')pppR-RNA + SAH | cytosol | 2.1.1.56 | RNMT | -
MAR09510: cap methyltransferase (m7G(5')pppRm-RNA (mRNA...) | H+ + m7G(5')pppRm-RNA (mRNA containing a 2'-O-methylpurine cap) + SAH <-> m7G(5')pppR-RNA + SAM | cytosol | 2.1.1.57 | CMTR1 | -
MAR09511: S-Adenosyl-L-methionine:mRNA (2'-O-methyladenosine-N6-)-methyltransferase | H+ + m7G(5')pppm6Am (mRNA containing an N6,2'-O-dimethyladenosine cap) + SAH <-> m7G(5')pppAm + SAM | cytosol | 2.1.1.62 | METTL3 | -
MAR09512: Tetradecanoyl-CoA:glycylpeptide N-tetradecanoyltransferase | CoA + N-tetradecanoylglycylpeptide <-> glycylpeptide + myristoyl-CoA | cytosol | 2.3.1.97 | NMT1 or NMT2 | -
MAR02282: stearoyl-CoA 9-desaturase (myristoyl-CoA) | H+ + myristoyl-CoA + NADPH + O2 -> (7Z)-tetradecenoyl-CoA + 2 H2O + NADP+ | cytosol | 1.14.19.1 | SCD or SCD5 | -
MAR09513: Nomega,Nomega'-dimethyl-L-arginine dimethylamidohydrolase | H2O + NG,NG-dimethyl-L-arginine -> citrulline + dimethylamine | cytosol | 3.5.3.18 | DDAH1 | -
MAR09515: N-Acyl-O-acetylneuraminate O-acetylesterase | H2O + N-acetyl-O-acetylneuraminate -> acetate + N-acetylneuraminate | cytosol | 3.1.1.53 | SIAE | -
MAR09518: tRNA-guanosine34:queuine tRNA-D-ribosyltransferase | guanine + tRNA-queuine <-> queuine + tRNA-guanine | cytosol | 2.4.2.29 | QTRT2 or QTRT1 | -
MAR09519: S-Adenosyl-L-methionine:tRNA guanine N2-methyltransferase | H+ + SAH + tRNA containing N2-methylguanine <-> SAM + tRNA-guanine | cytosol | 2.1.1.214, 2.1.1.215, 2.1.1.216 | TRMT11 or TRMT1 | -
MAR09520: S-Adenosyl-L-methionine:tRNA guanine N7-methyltransferase | SAH + tRNA containing N7-methylguanine <-> SAM + tRNA-guanine | cytosol | 2.1.1.33 | METTL1 | -
MAR09521: S-adenosyl-L-methionine:tRNA 5-methylaminomethyl-2-thiouridine methyltransferase | H+ + SAH + tRNA containing 5-methylaminomethyl-2-thiouridylate <-> SAM + tRNA containing 5-aminomethyl-2-thiouridine | cytosol | 2.8.1.- | TRMU | -
MAR09522: Aminoacyl-tRNA aminoacylhydrolase | H2O + N-substituted aminoacyl tRNA -> N-substituted amino acid + tRNA | cytosol | 3.1.1.29 | PTRH2 or MRPL58 or PTRH1 | -
MAR09524: tRNA-uridine uracilmutase | tRNA-pseudouridine <-> tRNA-uridine | cytosol | 5.4.99.12 | PUS1 | -
MAR09528: ATP:beta-adrenergic-receptor phosphotransferase | [beta-adrenergic-receptor] + ATP + H+ -> ADP + phospho-[beta adrenergic receptor] | cytosol | 2.7.11.15 | GRK3 or GRK2 | -
MAR09529: N-Acetylmuramoyl-Ala amidohydrolase | H2O + N-acetylmuramoyl-ala -> alanine + N-acetylmuramate | cytosol | 3.5.1.28 | PGLYRP1 or PGLYRP3 or PGLYRP2 or PGLYRP4 | -
MAR09531: N-linked-glycopeptide-(N-acetyl-beta-D-glucosaminyl)-L-asparagine amidohydrolase | 4-N-(n-acetyl-D-glucosaminyl)-protein + H2O -> N-acetyl-beta-D-glucosaminylamine + peptide-L-aspartate | cytosol | 3.5.1.52 | NGLY1 | -
MAR09532: Peptide-L-aspartate,2-oxoglutarate:oxygen oxidoreductase (3-hydroxylating) | AKG + O2 + peptide-L-aspartate -> CO2 + peptide-3-hydroxy-L-aspartate + succinate | cytosol | 1.14.11.16 | HIF1AN or ASPH | -
MAR09535: ATP:[3-methyl-2-oxobutanoate dehydrogenase (lipoamide)] phosphotransferase | 3-methyl-2-oxobutanoate-dehydrogenase-phosphate + ADP <-> 3-methyl-2-oxobutanoate-dehydrogenase + ATP + H+ | cytosol | 2.7.11.4 | BCKDK | -
MAR09536: sn-Glycero-3-phospho-1-inositol inositolphosphohydrolase | H2O + sn-glycero-3-phospho-1-inositol -> glycerol + H+ + inositol-1-phosphate | cytosol | 3.1.4.43 | GDPD2 or ANXA3 | -
MAR09537: 1-(sn-glycero-3-phospho)-1D-myo-inositol glycerophosphohydrolase | H2O + sn-glycero-3-phospho-1-inositol -> H+ + inositol + sn-glycerol-3-phosphate | cytosol | 3.1.4.44 | GDE1 | -
MAR00486: glycerol-3-phosphate 1-O-acyltransferase (lauroyl-CoA) | lauroyl-CoA + sn-glycerol-3-phosphate -> 1-acylglycerol-3P-laur + CoA | cytosol | 2.3.1.15 | GPAM or GPAT3 or GPAT4 or GPAT2 | 12573444, 17170135, 17389595
MAR00489: glycerol-3-phosphate 1-O-acyltransferase ((9E)-tetradecenoyl-CoA) | (9E)-tetradecenoyl-CoA + sn-glycerol-3-phosphate -> 1-acylglycerol-3P-9-tetrade + CoA | cytosol | 2.3.1.15 | GPAM or GPAT3 or GPAT4 or GPAT2 | 12573444, 17170135, 17389595
MAR00491: glycerol-3-phosphate 1-O-acyltransferase (5-tetradecenoyl-CoA) | 5-tetradecenoyl-CoA + sn-glycerol-3-phosphate -> 1-acylglycerol-3P-5-tetrade + CoA | cytosol | 2.3.1.15 | GPAM or GPAT3 or GPAT4 or GPAT2 | 12573444, 17170135, 17389595
MAR00492: glycerol-3-phosphate 1-O-acyltransferase (pentadecanoyl-CoA) | pentadecanoyl-CoA + sn-glycerol-3-phosphate -> 1-acylglycerol-3P-pentade + CoA | cytosol | 2.3.1.15 | GPAM or GPAT3 or GPAT4 or GPAT2 | 12573444, 17170135, 17389595
MAR00494: glycerol-3-phosphate 1-O-acyltransferase (palmitoleoyl-CoA) | palmitoleoyl-CoA + sn-glycerol-3-phosphate -> 1-acylglycerol-3P-palmn + CoA | cytosol | 2.3.1.15 | GPAM or GPAT3 or GPAT4 or GPAT2 | 12573444, 17170135, 17389595
MAR00495: glycerol-3-phosphate 1-O-acyltransferase (7-hexadecenoyl-CoA) | 7-hexadecenoyl-CoA + sn-glycerol-3-phosphate -> 1-acylglycerol-3P-7-hexade + CoA | cytosol | 2.3.1.15 | GPAM or GPAT3 or GPAT4 or GPAT2 | 12573444, 17170135, 17389595
MAR00498: glycerol-3-phosphate 1-O-acyltransferase (9-heptadecenoyl-CoA) | 9-heptadecenoyl-CoA + sn-glycerol-3-phosphate -> 1-acylglycerol-3P-9-heptade + CoA | cytosol | 2.3.1.15 | GPAM or GPAT3 or GPAT4 or GPAT2 | 12573444, 17170135, 17389595
MAR00501: glycerol-3-phosphate 1-O-acyltransferase (cis-vaccenoyl-CoA) | cis-vaccenoyl-CoA + sn-glycerol-3-phosphate -> 1-acylglycerol-3P-cis-vac + CoA | cytosol | 2.3.1.15 | GPAM or GPAT3 or GPAT4 or GPAT2 | 12573444, 17170135, 17389595
MAR00507: glycerol-3-phosphate 1-O-acyltransferase (eicosanoyl-CoA) | eicosanoyl-CoA + sn-glycerol-3-phosphate -> 1-acylglycerol-3P-eico + CoA | cytosol | 2.3.1.15 | GPAM or GPAT3 or GPAT4 or GPAT2 | 12573444, 17170135, 17389595
MAR00522: glycerol-3-phosphate 1-O-acyltransferase (linolenoyl-CoA) | linolenoyl-CoA + sn-glycerol-3-phosphate -> 1-acylglycerol-3P-linolen + CoA | cytosol | 2.3.1.15 | GPAM or GPAT3 or GPAT4 or GPAT2 | 12573444, 17170135, 17389595
MAR00524: glycerol-3-phosphate 1-O-acyltransferase ((8Z,11Z,14Z,17Z)-eicosatetraenoyl-CoA) | (8Z,11Z,14Z,17Z)-eicosatetraenoyl-CoA + sn-glycerol-3-phosphate -> 1-acylglycerol-3P-8,11,14,17-eico + CoA | cytosol | 2.3.1.15 | GPAM or GPAT3 or GPAT4 or GPAT2 | 12573444, 17170135, 17389595
MAR00531: glycerol-3-phosphate 1-O-acyltransferase (13,16,19-docosatrienoyl-CoA) | 13,16,19-docosatrienoyl-CoA + sn-glycerol-3-phosphate -> 1-acylglycerol-3P-13,16,19-doco + CoA | cytosol | 2.3.1.15 | GPAM or GPAT3 or GPAT4 or GPAT2 | 12573444, 17170135, 17389595
MAR00532: glycerol-3-phosphate 1-O-acyltransferase (10,13,16,19-docosatetraenoyl-CoA) | 10,13,16,19-docosatetraenoyl-CoA + sn-glycerol-3-phosphate -> 1-acylglycerol-3P-10,13,16,19-doco + CoA | cytosol | 2.3.1.15 | GPAM or GPAT3 or GPAT4 or GPAT2 | 12573444, 17170135, 17389595
MAR00533: glycerol-3-phosphate 1-O-acyltransferase (12,15,18,21-tetracosatetraenoyl-CoA) | 12,15,18,21-tetracosatetraenoyl-CoA + sn-glycerol-3-phosphate -> 1-acylglycerol-3P-12,15,18,21-tetra + CoA | cytosol | 2.3.1.15 | GPAM or GPAT3 or GPAT4 or GPAT2 | 12573444, 17170135, 17389595
MAR00534: glycerol-3-phosphate 1-O-acyltransferase (linoleoyl-CoA) | linoleoyl-CoA + sn-glycerol-3-phosphate -> 1-acylglycerol-3P-lin + CoA | cytosol | 2.3.1.15 | GPAM or GPAT3 or GPAT4 or GPAT2 | 12573444, 17170135, 17389595
MAR00536: glycerol-3-phosphate 1-O-acyltransferase (dihomo-gamma-linolenoyl-CoA) | dihomo-gamma-linolenoyl-CoA + sn-glycerol-3-phosphate -> 1-acylglycerol-3P-dihomo-gamma + CoA | cytosol | 2.3.1.15 | GPAM or GPAT3 or GPAT4 or GPAT2 | 12573444, 17170135, 17389595
MAR00537: glycerol-3-phosphate 1-O-acyltransferase (arachidonyl-CoA) | arachidonyl-CoA + sn-glycerol-3-phosphate -> 1-acylglycerol-3P-arach + CoA | cytosol | 2.3.1.15 | GPAM or GPAT3 or GPAT4 or GPAT2 | 12573444, 17170135, 17389595
MAR02308: Glycerol-3-Phosphate 1-O-Acyltransferase | (2E)-hexadecenoyl-CoA + sn-glycerol-3-phosphate -> 1-acylglycerol-3P-palmn + CoA | cytosol | 2.3.1.15 | GPAT3 or GPAT4 | 12573444, 17170135, 17389595
MAR09538: NADH:(quinone-acceptor) oxidoreductase | H+ + NADH + vitamin K <-> NAD+ + reduced vitamin K | cytosol | 1.6.5.2, 1.10.5.1 | NQO2 or NQO1 | -
MAR09539: Vitamin K:oxidized-dithiothreitol oxidoreductase | H2O + oxidized dithiothreitol + vitamin K -> dithiothreitol + vitamin K epoxide | cytosol | 1.17.4.4 | VKORC1 | -
MAR09543: L-Glutaminyl-peptide gamma-gluramyltransferase (cyclizing) | L-glutaminyl-peptide -> 5-oxoprolyl-peptide + NH3 | cytosol | 2.3.2.5 | QPCT | -
MAR09545: protein-L-lysine:oxygen 6-oxidoreductase (deaminating) | H2O + O2 + peptidyl-L-lysyl-peptide -> H2O2 + NH4+ + peptidyl-allysyl-peptide | cytosol | 1.4.3.13 | LOX or LOXL2 | -
MAR09546: RNA-3'-phosphate:RNA ligase (cyclizing, AMP-forming) | ATP + RNA-3-terminal-phosphate -> AMP + PPi + RNA-terminal-2,3-cyclic-phosphate | cytosol | 6.5.1.4 | RTCA | -
MAR09548: N-acetylglucosamine-1-phosphodiester alpha-N-acetylglucosaminidase | glycoprotein-N-acetyl-D-glucosaminyl-phospho-D-mannose + H2O <-> glycoprotein-phospho-D-mannose + N-acetylglucosamine | cytosol | 3.1.4.45 | NAGPA | -
MAR09549: diphthamide biosynthesis (peptide-2-[3-carboxy-3...) | H+ + peptide-2-[3-carboxy-3-(methylammonio)propyl]-L-histidine + SAH <-> peptide-2-(3-carboxy-3-aminopropyl)-L-histidine + SAM | cytosol | 2.1.1.98 | DPH5 | -
MAR09550: 5-methyltetrahydrofolate-homocysteine methyltransferase reductase | 2 [methionine synthase]-cob(II)alamin + NADPH + 2 SAM <-> 2 [methionine synthase]-methylcob(I)alamin + H+ + NADP+ + 2 SAH | cytosol | 1.16.1.8 | MTRR | -
MAR09551: Formyl-L-methionyl peptide amidohydrolase | formyl-L-methionyl-peptide + H2O -> formate + H+ + methionyl-peptide | cytosol | 3.5.1.88 | PDF | -
MAR09552: diphospho-myo-inositol-polyphosphate diphosphohydrolase | diphospho-myo-inositol-polyphosphate + H2O -> H+ + myo-inositol-polyphosphate + Pi | cytosol | 3.6.1.52 | NUDT10 or NUDT4 or NUDT11 or NUDT3 | -
MAR09554: acyloxyacyl hydrolase | 3-(acyloxy)acyl group of bacterial toxin + 2 H2O -> 3-hydroxyacyl group of bacterial toxin + 2 H+ + 2 fatty acid pool | cytosol | 3.1.1.77 | AOAH | -
MAR09556: beta-galactosidase (lactose-6-phosphate) | H2O + lactose-6-phosphate -> lactose + Pi | extracellular | 3.2.1.23 | LCT and GLB1L and GLB1 and TMPPE | 3109378
MAR04831: Lactose:(acceptor) 3-oxidoreductase | lactose + NAD+ <-> 3-ketolactose + H+ + NADH | extracellular | 1.1.99.13 | - | -
MAR09727: glycogen(starch) synthase (UDP-glucose) | UDP-glucose -> H+ + UDP + glycogen | cytosol | 2.4.1.11 | GYS1 or GYS2 or PPP1R3C or PPP1R3B | -
MAR09800: ATP:sedoheptulose 1-phosphotransferase | ATP + sedoheptulose <-> ADP + H+ + sedoheptulose-1-phosphate | cytosol | 2.7.1.3 | - | -
MAR09933: Acyl-DHAP Reductase | acylglycerone-phosphate + H+ + NADPH -> NADP+ + lysophosphatidic acid | peroxisome | 1.1.1.101 | - | 23026158, 15376627
MAR09944: Hydrolysis of 1-Vaccenoyl-Cholesterol, Cholesterol-Ester (18:1, Delta 11) | H2O + 1-Vaccenoyl-Cholesterol, Cholesterol-Ester (18:1, Delta 11) -> cholesterol + cis-vaccenic acid + H+ | lysosome | 3.1.1.13 | LIPA or CEL | 377822
MAR09946: sterol esterase (Cholesteryl Arachidonate) | H2O + Cholesteryl Arachidonate, Cholesterol-Ester (20:4, Delta 5,8,11,14) -> arachidonate + cholesterol + H+ | lysosome | 3.1.1.13 | LIPA or CEL | 377822
MAR10061: fatty acyl-CoA reduction | 2 H+ + 2 NADPH + acyl-CoA pool -> CoA + 2 NADP+ + Hydroxy Alkyl Chain | peroxisome | 1.2.1.84 | FAR2 or FAR1 | -
MAR10067: inositol polyphosphate multikinase (1D-myo-inositol-1,3,4,5,6-pentakisphosphate) | 1D-myo-inositol-1,3,4,5,6-pentakisphosphate + H2O -> 1D-myo-inositol-1,4,5,6-tetrakisphosphate + Pi | cytosol | 2.7.1.- | IPMK | -
MAR10068: 1D-myo-inositol-1,4,5,6-tetrakisphosphate hydrolysis | 1D-myo-inositol-1,4,5,6-tetrakisphosphate + H2O -> D-myo-inositol-1,4,5-trisphosphate + Pi | cytosol | - | - | -
MAR10070: oxidized dithiothreitol to dithiothreitol conversion | oxidized dithiothreitol + 3-hydroxy-2-methyl-3-phytyl-2,3-dihydronaphthoquinone -> dithiothreitol + 2,3-epoxy-2,3-dihydro-2-methyl-3-phytyl-1,4-naphthoquinone | cytosol | - | - | -
MAR10129: ursodeoxycholoyl-CoA hydrolysis | H2O + ursodeoxycholoyl-CoA -> CoA + H+ + ursodeoxycholate | cytosol | - | - | -
MAR10460: P-Cresol Sulfate Formation from P-Cresol | PAPS + P-Cresol -> PAP + P-Cresol Sulfate | cytosol | 2.8.2.1 | SULT1A1 | 19667173, 22306194
MAR10461: Indoxyl Formation from Indole | H2O + NADP+ + Indole -> 2 H+ + NADPH + Indoxyl | cytosol | 1.14.14.1 | CYP2E1 | 11808865, 12064372, 21343587
MAR10462: Indoxyl Sulfate Formation from Indoxyl | PAPS + Indoxyl -> PAP + Indoxyl Sulfate | cytosol | 2.8.2.1 | SULT1A1 | 11808865, 12064372, 21343587
MAR12039: Beta-Galactosidase Lysosomal | GM1alpha + H2O -> galactose + GM2alpha | lysosome | 3.2.1.23 | GLB1 | -
MAR13083: flavin containing dimethylaniline monoxygenase (hypotaurine) | H+ + hypotaurine + NADH + O2 -> H2O + NAD+ + taurine | cytosol | 1.14.13.8 | FMO1 | 32156684
MAR10093: taurine to tauro-alpha-muricholic acid conversion | taurine + alpha-muricholoyl-CoA -> CoA + H+ + tauro-alpha-muricholic acid | cytosol | - | - | 12810727, 6884990
MAR10096: taurine to tauro-beta-muricholic acid conversion | taurine + beta-muricholoyl-CoA -> CoA + H+ + tauro-beta-muricholic acid | cytosol | - | - | 12810727, 6884990
MAR10099: taurine to tauro-omega-muricholic acid conversion | taurine + omega-muricholoyl-CoA -> CoA + H+ + tauro-omega-muricholic acid | cytosol | - | - | 12810727, 6884990
MAR10107: taurine to taurohyocholic acid conversion | taurine + hyocholoyl-CoA -> CoA + H+ + taurohyocholic acid | cytosol | - | - | 12810727, 6884990
MAR10113: taurine to taurodehydrocholic acid conversion | taurine + dehydrocholoyl-CoA -> CoA + H+ + taurodehydrocholic acid | cytosol | - | - | 12810727, 6884990
MAR10123: taurine to tauro-hyodeoxycholic acid conversion | taurine + hyodeoxycholoyl-CoA -> CoA + H+ + tauro-hyodeoxycholic acid | cytosol | - | - | -
MAR20007 | 10-HETE + NAD+ -> H+ + NADH + 20-oxo-(5Z,8Z,11Z,14Z)-eicosatetraenoate | nucleus | 1.1.1.105 | ADH4 | -
MAR20005 | H2O + NAD+ + 20-oxo-(5Z,8Z,11Z,14Z)-eicosatetraenoate -> 2 H+ + NADH + (5Z,8Z,11Z,14Z)-eicosatetraenedioate | nucleus | 1.1.1.105 | ADH4 | -
MAR20008 | 10-HETE + NAD+ -> H+ + NADH + 20-oxo-(5Z,8Z,11Z,14Z)-eicosatetraenoate | cytosol | 1.1.1.- | ADH4 or ADH5 | -
MAR20006 | H2O + NAD+ + 20-oxo-(5Z,8Z,11Z,14Z)-eicosatetraenoate -> 2 H+ + NADH + (5Z,8Z,11Z,14Z)-eicosatetraenedioate | cytosol | 1.1.1.- | ADH4 or ADH5 | -
MAR20009 | H+ + NADH + 1,4-benzoquinone -> NAD+ + hydroquinone | nucleus | 1.1.1.328, 1.11.1.1, 1.6.5.2 | ADH4 | -
MAR20010 | H+ + NADH + 1,4-benzoquinone -> NAD+ + hydroquinone | cytosol | 1.1.1.328, 1.11.1.1, 1.6.5.2 | ADH4 | -
MAR20013 | AKG + (S)-3-hydroxybutanoate -> acetoacetate + (R)-2-hydroxyglutarate | mitochondria | 1.1.99.24 | ADHFE1 | -
MAR20022 | mead acid + O2 + FMNH2 -> FMN + H2O + 19-hydroxy-(5Z,8Z,11Z)-eicosatrienoate | inner mitochondria | 1.14.14.1 | CYP2E1 | -
MAR20024 | EPA + O2 + FMNH2 -> FMN + H2O + 19-hydroxy-(5Z,8Z,11Z,14Z,17Z)-eicosapentaenoate | inner mitochondria | 1.14.14.1 | CYP2E1 | -
MAR20026 | DHA + O2 + FMNH2 -> FMN + H2O + 21-hydroxy-(4Z,7Z,10Z,13Z,16Z,19Z)-docosahexaenoate | inner mitochondria | 1.14.14.1 | CYP2E1 | -
MAR20028 | lauric acid + O2 + FMNH2 -> FMN + H2O + 11-hydroxydodecanoate | inner mitochondria | 1.14.14.1 | CYP2E1 | -
MAR20030 | myristic acid + O2 + FMNH2 -> FMN + H2O + 13-hydroxytetradecanoate | inner mitochondria | 1.14.14.1 | CYP2E1 | -
MAR20037 | H2O + NADP+ + octanal -> 2 H+ + NADPH + octanoic acid | cytosol | 1.2.1.3, 1.2.1.5 | ALDH3B1 | -
MAR20040 | H2O + NADP+ + hexanal -> 2 H+ + hexanoic acid + NADPH | cytosol | 1.2.1.3, 1.2.1.5 | ALDH3B1 | -
MAR20042 | H2O + NADP+ + (2E)-octenal -> 2 H+ + NADPH + (2E)-octenoate | cytosol | 1.2.1.5 | ALDH3B1 | -
MAR20043 | H2O + NAD+ + (2E)-octenal -> 2 H+ + NADH + (2E)-octenoate | cytosol | 1.2.1.- | ALDH3B1 | -
MAR20046 | H2O + hexadecenal + NAD+ -> 2 H+ + NADH + (E)-hexadec-2-enoate | endoplasmic reticulum | 1.2.1.3 | ALDH3A2 | -
MAR20047 | H2O + hexadecenal + NAD+ -> 2 H+ + NADH + (E)-hexadec-2-enoate | cytosol | 1.2.1.3 | ALDH3A2 | -
MAR20049 | H2O + NAD+ + 22-oxodocosanoate -> 2 H+ + NADH + docosanedioic acid | endoplasmic reticulum | 1.2.1.- | ALDH3A2 | -
MAR20050 | H2O + NAD+ + 22-oxodocosanoate -> 2 H+ + NADH + docosanedioic acid | cytosol | 1.2.1.- | ALDH3A2 | -
MAR20067 | NAD+ + all-trans-4-hydroxyretinol -> H+ + NADH + all-trans-4-hydroxyretinal | cytosol | 1.1.1.1 | ADH1B | -
MAR20073 | H2O + N-(5Z,8Z,11Z,14Z-eicosatetraenoyl)-sphinganine -> arachidonate + sphinganine | endoplasmic reticulum | 3.5.1.23 | ACER3 | -
MAR20074 | H2O + N-(5Z,8Z,11Z,14Z-eicosatetraenoyl)-sphinganine -> arachidonate + sphinganine | Golgi apparatus | 3.5.1.23 | ACER3 | -
MAR20075 | H2O + N-(5Z,8Z,11Z,14Z-eicosatetraenoyl)-(4R)-hydroxysphinganine -> arachidonate + phytosphingosine | endoplasmic reticulum | 3.5.1.23 | ACER3 | -
MAR20076 | H2O + N-(5Z,8Z,11Z,14Z-eicosatetraenoyl)-(4R)-hydroxysphinganine -> arachidonate + phytosphingosine | Golgi apparatus | 3.5.1.23 | ACER3 | -
MAR20077 | H2O + N-(11Z-eicosenoyl)-sphing-4-enine -> cis-gondoic acid + sphingosine | endoplasmic reticulum | 3.5.1.23 | ACER3 | -
MAR20078 | H2O + N-(11Z-eicosenoyl)-sphing-4-enine -> cis-gondoic acid + sphingosine | Golgi apparatus | 3.5.1.23 | ACER3 | -
MAR20079 | H2O + N-(11Z-eicosenoyl)-sphinganine -> cis-gondoic acid + sphinganine | endoplasmic reticulum | 3.5.1.23 | ACER3 | -
MAR20080 | H2O + N-(11Z-eicosenoyl)-sphinganine -> cis-gondoic acid + sphinganine | Golgi apparatus | 3.5.1.23 | ACER3 | -
MAR20081 | H2O + N-(11Z-eicosenoyl)-(4R)-hydroxysphinganine -> cis-gondoic acid + phytosphingosine | endoplasmic reticulum | 3.5.1.23 | ACER3 | -
MAR20082 | H2O + N-(11Z-eicosenoyl)-(4R)-hydroxysphinganine -> cis-gondoic acid + phytosphingosine | Golgi apparatus | 3.5.1.23 | ACER3 | -
MAR20083 | H2O + N-(9Z-octadecenoyl)-sphing-4-enine -> oleate + sphingosine | endoplasmic reticulum | 3.5.1.23 | ACER3 | -
MAR20084 | H2O + N-(9Z-octadecenoyl)-sphing-4-enine -> elaidate + sphingosine | Golgi apparatus | 3.5.1.23 | ACER3 | -
MAR20085 | H2O + N-(9Z-octadecenoyl)-sphinganine -> oleate + sphinganine | endoplasmic reticulum | 3.5.1.23 | ACER3 | -
MAR20086 | H2O + N-(9Z-octadecenoyl)-sphinganine -> elaidate + sphinganine | Golgi apparatus | 3.5.1.23 | ACER3 | -
MAR20087 | H2O + N-(9Z-octadecenoyl)-(4R)-hydroxysphinganine -> oleate + phytosphingosine | endoplasmic reticulum | 3.5.1.23 | ACER3 | -
MAR20088 | H2O + N-(9Z-octadecenoyl)-(4R)-hydroxysphinganine -> elaidate + phytosphingosine | Golgi apparatus | 3.5.1.23 | ACER3 | -
MAR20093 | H2O + Hexadecenoyl Ethanolamide, C16:1-Ethanolamide (Delta 9) -> ethanolamine + palmitate | cytosol | 3.5.1.60, 3.5.1.99 | NAAA | -
MAR20094 | H2O + C12:0-Ethanolamide, Didecanoyl Ethanolamide -> ethanolamine + lauric acid | cytosol | 3.5.1.99 | NAAA | -
MAR20095 | H2O + C14:0-Ethanolamide, Tetradecanoyl Ethanolamide -> ethanolamine + myristic acid | cytosol | 3.5.1.99 | NAAA | -
MAR20096 | H2O + N-hexadecanoylsphing-4-enine -> palmitate + sphingosine | cytosol | 3.5.1.23 | NAAA | -
MAR20097 | H2O + N-dodecanoylsphing-4-enine -> lauric acid + sphingosine | cytosol | 3.5.1.23 | NAAA | -
MAR20098 | farnesyl-PP + 5 isopentenyl-pPP -> dehydrodolichol-diphosphate + 5 PPi | endoplasmic reticulum | 2.5.1.87 | DHDDS | -
MAR20099 | H2O + 2-O-acetyl-ADP-D-ribose -> acetate + ADP-ribose + H+ | nucleus | 3.1.1.106 | MACROD2 or MACROD1 or OARD1 | -
MAR20100 | H2O + alpha-NAD(+) -> ADP-ribose + H+ + nicotinamide | nucleus | 3.1.1.106 | MACROD2 or MACROD1 or OARD1 | -
MAR20101 | H2O + 3-O-acetyl-ADP-D-ribose -> acetate + ADP-ribose + H+ | nucleus | 3.1.1.106 | MACROD1 | -
MAR20102 | 2-Trans,6-Trans,10-Trans-Geranylgeranyl Diphosphate + menadiol -> PPi + menaquinol-4 | cytosol | - | UBIAD1 | -
MAR20103 | 2-Trans,6-Trans,10-Trans-Geranylgeranyl Diphosphate + menadiol -> PPi + menaquinol-4 | endoplasmic reticulum | - | UBIAD1 | -
MAR20104 | 2-Trans,6-Trans,10-Trans-Geranylgeranyl Diphosphate + menadiol -> PPi + menaquinol-4 | Golgi apparatus | - | UBIAD1 | -
MAR20105 | 2-Trans,6-Trans,10-Trans-Geranylgeranyl Diphosphate + menadiol -> PPi + menaquinol-4 | nucleus | - | UBIAD1 | -
MAR20117 | FAD + H2O -> AMP + FMN + 2 H+ | peroxisome | - | - | 22185573
MAR20168 | [protein]-N6-(lipoyl)lysine -> lipoamide | mitochondria | 2.3.1.200 | LIPT1 | 29987032
MAR20069 | 2-(alpha-hydroxyethyl)thiamine-diphosphate + lipoamide -> S-acetyldihydrolipoamide + thiamin-PP | mitochondria | - | (PDHA1 and PDHB and DLAT) or (PDHA2 and PDHB and DLAT) | -
MAR20173: 2-oxoadipate decarboxylation | 2-oxoadipate + H+ + thiamin-PP -> CO2 + 2-(4-carboxy-1-hydroxybutyl)thiamine diphosphate | mitochondria | 1.2.4.- | OGDH or DHTKD1 | 29752936
MAR20177: lipoamide to thiamin-PP conversion | lipoamide + 2-(1-hydroxypropyl)thiamine diphosphate -> thiamin-PP + S-propanoyldihydrolipoamide | mitochondria | 1.2.4.4 | BCKDHA and BCKDHB and DBT | 29752936
MAR20178: propanoyl-CoA:enzyme N6-(dihydrolipoyl)lysine S-propanoyltransferase | CoA + S-propanoyldihydrolipoamide -> dihydrolipoamide + propanoyl-CoA | mitochondria | 1.2.4.4 | DBT | 3718468
MAR20169: Butyryl-CoA hydrolase | butyryl-CoA + H2O -> butyrate + CoA + H+ | cytosol | 3.1.2.2 | ACOT12 | -
MAR20172: Undecanoyl-CoA hydrolase | H2O + undecanoyl-CoA -> CoA + H+ + undecylic acid | cytosol | 3.1.2.2 | ACOT7 | -
MAR20190: Reduction of alpha-tocopheryl quinone by NADH in cytosol | alpha-tocopheryl quinone + H+ + NADH -> alpha-tocopheryl hydroquinone + NAD+ | cytosol | 1.6.5.2 | NQO1 | 9271353
MAR00201: (9E)-tetradecenoyl-CoA hydrolase | (9E)-tetradecenoyl-CoA + H2O -> (9E)-tetradecenoic acid + CoA + H+ | cytosol | 3.1.2.2 | ACOT1 or ACOT7 or BAAT or ACOT13 or THEM4 | -
MAR00214: Pentadecanoyl-CoA hydrolase | H2O + pentadecanoyl-CoA -> CoA + H+ + pentadecylic acid | cytosol | 3.1.2.2 | ACOT1 or ACOT7 or BAAT or ACOT13 or THEM4 | -
MAR00234: 7-hexadecenoyl-CoA hydrolase | 7-hexadecenoyl-CoA + H2O -> 7-palmitoleic acid + CoA + H+ | cytosol | 3.1.2.2 | ACOT1 or ACOT7 or BAAT or ACOT13 or THEM4 | -
MAR00246: 9-heptadecenoyl-CoA hydrolase | 9-heptadecenoyl-CoA + H2O -> 9-heptadecylenic acid + CoA + H+ | cytosol | 3.1.2.2 | ACOT1 or ACOT7 or BAAT or ACOT13 or THEM4 | -
MAR00260: Cis-vaccenoyl-CoA hydrolase | cis-vaccenoyl-CoA + H2O -> cis-vaccenic acid + CoA + H+ | cytosol | 3.1.2.2 | ACOT1 or ACOT7 or BAAT or ACOT13 or THEM4 | -
MAR00826: exo-alpha-sialidase (GM3) | GM3 + H2O -> LacCer pool + N-acetylneuraminate | lysosome | 3.2.1.18 | NEU2 or NEU3 or NEU4 or NEU1 | -
MAR00835: GM2 ganglioside activator (GM2) | GM2 + GM2A -> GM2A-GM2 | lysosome | - | GM2A | -
MAR00836: beta-N-acetylhexosaminidase (GM2A-GM2) | GM2A-GM2 + H2O -> GM2A + GM3 + N-acetylgalactosamine | lysosome | 3.2.1.52 | HEXB or HEXD or HEXA | -
MAR05286: GM2A phosphorylation | 192 ATP + GM2A + 384 H2O -> 192 ADP + 10 alanine + 4 arginine + 3 asparagine + 9 aspartate + 8 cysteine + 11 glutamate + 4 glutamine + 13 glycine + 197 H+ + 3 histidine + 12 isoleucine + 28 leucine + 11 lysine + 4 methionine + 5 phenylalanine + 192 Pi + 19 proline + 20 serine + 10 threonine + 3 tryptophan + 4 tyrosine + 12 valine | lysosome | - | CTSA or CTSG or LGMN or CTSZ or CTSH or CTSC or CTSD or CTSL or CTSV or CTSK or CTSS or CTSB or TPP1 or CTSW or CTSF or CTSE or CTSO | -
MAR02126: stearoyl-CoA desaturase (ferrocytochrome B5) | 2 ferrocytochrome B5 + 2 H+ + O2 + palmitoyl-CoA -> 2 ferricytochrome B5 + 2 H2O + palmitoleoyl-CoA | cytosol | 1.14.19.1 | SCD or SCD5 | 15907797, 17530838, 18286258
MAR02128: stearoyl-CoA desaturase (ferrocytochrome B5) | 2 ferrocytochrome B5 + 2 H+ + O2 + stearoyl-CoA -> 2 ferricytochrome B5 + 2 H2O + oleoyl-CoA | cytosol | 1.14.19.1 | SCD or SCD5 | 15907797, 17530838, 18286258
MAR02295: stearoyl-CoA 9-desaturase (stearoyl-CoA) | H+ + NADPH + O2 + stearoyl-CoA -> (9E)-octadecenoyl-CoA + 2 H2O + NADP+ | cytosol | 1.14.19.1 | SCD or SCD5 | -
MAR02448: 12,13-epoxy-9-alkoxy-(10E)-octadecenoate to octanoate radical conversion | 12,13-epoxy-9-alkoxy-(10E)-octadecenoate + H+ <-> octanoate radical + trans-4,5-epoxy-(2E)-decenal | cytosol | - | - | 11742529
MAR02449: 12,13-epoxy-9-alkoxy-(10E)-octadecenoate hydrolysis | 12,13-epoxy-9-alkoxy-(10E)-octadecenoate + H2O -> 9,10-12,13-diepoxy-octadecanoate + hydroxide | cytosol | - | - | 11686005, 11408659
MAR02450: 9,10-12,13-diepoxy-octadecanoate to 1-hydroperoxy-8-carboxyoctyl... conversion | 9,10-12,13-diepoxy-octadecanoate + O2 -> 1-hydroperoxy-8-carboxyoctyl-3,4-epoxynon-(2E)-enyl-ether | cytosol | - | - | 11686005, 11408659
MAR03830: enoyl-CoA hydratase (9,10-12,13-diepoxy-octadecanoate) | 9,10-12,13-diepoxy-octadecanoate -> 12,13-epoxy-9-alkoxy-(10E)-octadecenoate + H+ | cytosol | 4.2.1.17 | - | 11408659, 11686005
MAR06580: 1-phosphatidylinositol-4-phosphate 5-kinase (PI pool) | ATP + PI pool -> 1-phosphatidyl-1D-myo-inositol-5-phosphate + ADP + H+ | Golgi apparatus | 2.7.1.68 | PIP5K1B or PIP5K1A or PIP5KL1 or PIP5K1C | 9211928, 10231032, 11493657, 10358929
MAR06584: phosphatidylinositol-3,4,5-trisphosphate 3-phosphatase | 1-phosphatidyl-1D-myo-inositol-5-phosphate + H2O -> PI pool + Pi | Golgi apparatus | 3.1.3.67 | TPTE2 or PTEN | 7556092, 9367831
MAR06588: phosphatidylinositol 3-kinase (1-phosphatidyl-1D-myo-inositol-5-phosphate) | 1-phosphatidyl-1D-myo-inositol-5-phosphate + ATP -> 1-phosphatidyl-myo-inositol-3,5-bisphosphate + ADP + H+ | Golgi apparatus | 2.7.1.137 | PIK3C3 | 9211928, 9043658, 11493657, 10358929
MAR06581: 1-phosphatidylinositol-4-phosphate 5-kinase (PI pool) | ATP + PI pool -> 1-phosphatidyl-1D-myo-inositol-5-phosphate + ADP + H+ | endoplasmic reticulum | 2.7.1.68 | PIP5K1B or PIP5K1A or PIP5KL1 or PIP5K1C | 9211928, 10231032, 11493657, 10358929
MAR06585: phosphatidylinositol-3,4,5-trisphosphate 3-phosphatase | 1-phosphatidyl-1D-myo-inositol-5-phosphate + H2O -> PI pool + Pi | endoplasmic reticulum | 3.1.3.67 | TPTE2 or PTEN | 7556092, 9367831
MAR06589: phosphatidylinositol 3-kinase (1-phosphatidyl-1D-myo-inositol-5-phosphate) | 1-phosphatidyl-1D-myo-inositol-5-phosphate + ATP -> 1-phosphatidyl-myo-inositol-3,5-bisphosphate + ADP + H+ | endoplasmic reticulum | 2.7.1.137 | PIK3C3 | 9211928, 9043658, 11493657, 10358929
MAR09488: ATP:phosphorylase-b phosphotransferase | 2 [phosphorylase B] + 4 ATP -> [phosphorylase A] + 4 ADP | cytosol | 2.7.11.19 | (PHKA1 and PHKB and PHKG1) or PHKA2 or CALM2 or PHKG2 or CALM3 or CALM1 | -
MAR09489: [Phosphorylase a] phosphohydrolase | [phosphorylase A] + 4 H2O -> 2 [phosphorylase B] + 4 H+ + 4 Pi | cytosol | 3.1.3.17 | - | -
MAR09493: ATP:myosin-light-chain O-phosphotransferase | MAM00190c + ATP -> [myosin light chain]-phosphate + ADP | cytosol | 2.7.11.18 | MYLK or MYLK2 or MYLK3 or MYLK4 | -
MAR09494: [Myosin-light-chain]-phosphate phosphohydrolase | [myosin light chain]-phosphate + H2O -> MAM00190c + H+ + Pi | cytosol | 3.1.3.53 | - | -
MAR09516: [Pyruvate dehydrogenase (lipoamide)]-phosphate phosphohydrolase | [pyruvate dehydrogenase (acetyl transferring)]-phosphate + H2O -> [pyruvate dehydrogenase (acetyl transferring)] + Pi | cytosol | 3.1.3.43 | PDP1 or PDP2 | -
MAR09517: ATP:[pyruvate dehydrogenase (lipoamide)] phosphotransferase | [pyruvate dehydrogenase (acetyl transferring)] + ATP -> [pyruvate dehydrogenase (acetyl transferring)]-phosphate + ADP + H+ | cytosol | 2.7.11.2 | PDK4 or PDK2 or PDK3 or PDK1 | -
MAR10080: alpha-muricholic acid activation | ATP + CoA + alpha-muricholic acid -> AMP + PPi + alpha-muricholoyl-CoA | cytosol | - | - | 17404808, 19498215
MAR10092: alpha-muricholoyl-CoA hydrolysis | H2O + alpha-muricholoyl-CoA -> CoA + H+ + alpha-muricholic acid | cytosol | - | - | 12810727, 6884990
MAR10094: cholate-CoA ligase (beta-muricholic acid) | ATP + CoA + beta-muricholic acid -> AMP + PPi + beta-muricholoyl-CoA | cytosol | 6.2.1.7 | - | 12810727, 6884990
MAR10095: beta-muricholoyl-CoA hydrolysis | H2O + beta-muricholoyl-CoA -> CoA + H+ + beta-muricholic acid | cytosol | - | - | 12810727, 6884990
MAR10097: cholate-CoA ligase (omega-muricholic acid) | ATP + CoA + omega-muricholic acid -> AMP + PPi + omega-muricholoyl-CoA | cytosol | 6.2.1.7 | - | 12810727, 6884990
MAR10098: omega-muricholoyl-CoA hydrolysis | H2O + omega-muricholoyl-CoA -> CoA + H+ + omega-muricholic acid | cytosol | - | - | 12810727, 6884990
MAR10105: cholate-CoA ligase (hyocholic acid) | ATP + CoA + hyocholic acid -> AMP + PPi + hyocholoyl-CoA | cytosol | 6.2.1.7 | - | 12810727, 6884990
MAR10106: hyocholoyl-CoA hydrolysis | H2O + hyocholoyl-CoA -> CoA + H+ + hyocholic acid | cytosol | - | - | 12810727, 6884990
MAR10111: cholate-CoA ligase (dehydrocholic acid) | ATP + CoA + dehydrocholic acid -> AMP + PPi + dehydrocholoyl-CoA | cytosol | 6.2.1.7 | - | 12810727, 6884990
MAR10112: dehydrocholoyl-CoA hydrolysis | H2O + dehydrocholoyl-CoA -> CoA + H+ + dehydrocholic acid | cytosol | - | - | 12810727, 6884990
MAR10121: cholate-CoA ligase (hyodeoxycholate) | ATP + CoA + hyodeoxycholate -> AMP + H+ + PPi + hyodeoxycholoyl-CoA | cytosol | 6.2.1.7 | - | -
MAR10122: hyodeoxycholoyl-CoA hydrolysis | H2O + hyodeoxycholoyl-CoA -> CoA + hyodeoxycholate | cytosol | - | - | -